Pathway: Metabolic pathways - Acidiferrobacter thiooxydans (part 2 of 6)
KEGG pathway aty01100
Organism: Acidiferrobacter thiooxydans (Prokaryotes > Bacteria > other Gammaproteobacteria > Acidiferrobacter)
Projected from a reference pathway through KEGG orthologs, so not all of it need apply to this organism.
Only part of this genome's gene assignments is listed here.

## Lysine biosynthesis, succinyl-DAP pathway, aspartate => lysine (module M00016, complete in this genome)
Step 4: (2S,4S)-4-Hydroxy-2,3,4,5-tetrahydrodipicolinate <=> 2,3,4,5-Tetrahydrodipicolinate. 2,3,4,5-Tetrahydrodipicolinate + NAD+ + H2O <=> (2S,4S)-4-Hydroxy-2,3,4,5-tetrahydrodipicolinate + NADH + H+ (R04198, EC 1.17.1.8). Catalysed by 4-hydroxy-tetrahydrodipicolinate reductase: dapB (A9R16_012035). Alternatively: 2,3,4,5-Tetrahydrodipicolinate + NADP+ + H2O <=> (2S,4S)-4-Hydroxy-2,3,4,5-tetrahydrodipicolinate + NADPH + H+ (R04199, EC 1.17.1.8). Catalysed by 4-hydroxy-tetrahydrodipicolinate reductase: dapB.
Step 5: 2,3,4,5-Tetrahydrodipicolinate <=> N-Succinyl-2-L-amino-6-oxoheptanedioate. Succinyl-CoA + 2,3,4,5-Tetrahydrodipicolinate + H2O <=> CoA + N-Succinyl-2-L-amino-6-oxoheptanedioate (R04365, EC 2.3.1.117). Catalysed by 2,3,4,5-tetrahydropyridine-2,6-dicarboxylate N-succinyltransferase: dapD (A9R16_008345).
Step 6: N-Succinyl-2-L-amino-6-oxoheptanedioate <=> N-Succinyl-LL-2,6-diaminoheptanedioate. N-Succinyl-LL-2,6-diaminoheptanedioate + 2-Oxoglutarate <=> N-Succinyl-2-L-amino-6-oxoheptanedioate + L-Glutamate (R04475, EC 2.6.1.17). Catalysed by acetylornithine/N-succinyldiaminopimelate aminotransferase: A9R16_012635; N-succinyldiaminopimelate aminotransferase: dapC (A9R16_008350).
Step 7: N-Succinyl-LL-2,6-diaminoheptanedioate <=> LL-2,6-Diaminoheptanedioate. N-Succinyl-LL-2,6-diaminoheptanedioate + H2O <=> Succinate + LL-2,6-Diaminoheptanedioate (R02734, EC 3.5.1.18). Catalysed by succinyl-diaminopimelate desuccinylase: dapE (A9R16_008340).
Step 8: LL-2,6-Diaminoheptanedioate <=> meso-2,6-Diaminoheptanedioate (R02735, EC 5.1.1.7). Catalysed by diaminopimelate epimerase: dapF (A9R16_001905).
Step 9: meso-2,6-Diaminoheptanedioate <=> L-Lysine. meso-2,6-Diaminoheptanedioate <=> L-Lysine + CO2 (R00451, EC 4.1.1.20). Catalysed by diaminopimelate decarboxylase: lysA (A9R16_001900).

## Heme biosynthesis, plants and bacteria, glutamate => heme (module M00121, complete in this genome)
Step 1: L-Glutamate <=> L-Glutamyl-tRNA(Glu). tRNA(Glu) + L-Glutamate + ATP <=> L-Glutamyl-tRNA(Glu) + Diphosphate + AMP (R05578, EC 6.1.1.17, 6.1.1.24). Catalysed by glutamyl-tRNA synthetase: gltX (A9R16_007065); nondiscriminating glutamyl-tRNA synthetase: gltX (A9R16_004185).
Step 2: L-Glutamyl-tRNA(Glu) <=> (S)-4-Amino-5-oxopentanoate. L-Glutamyl-tRNA(Glu) + NADPH + H+ <=> (S)-4-Amino-5-oxopentanoate + tRNA(Glu) + NADP+ (R04109, EC 1.2.1.70). Catalysed by glutamyl-tRNA reductase: hemA (A9R16_001990).
Step 3: (S)-4-Amino-5-oxopentanoate <=> 5-Aminolevulinate. 5-Aminolevulinate <=> (S)-4-Amino-5-oxopentanoate (R02272, EC 5.4.3.8). Catalysed by glutamate-1-semialdehyde 2,1-aminomutase: hemL (A9R16_000585).
Step 4: 5-Aminolevulinate <=> Porphobilinogen. 2 5-Aminolevulinate <=> Porphobilinogen + 2 H2O (R00036, EC 4.2.1.24). Catalysed by porphobilinogen synthase: hemB (A9R16_000850).
Step 5: Porphobilinogen <=> Hydroxymethylbilane. 4 Porphobilinogen + H2O <=> Hydroxymethylbilane + 4 Ammonia (R00084, EC 2.5.1.61). Catalysed by hydroxymethylbilane synthase: hemC (A9R16_001775).
Step 6: Hydroxymethylbilane <=> Uroporphyrinogen III. Hydroxymethylbilane <=> Uroporphyrinogen III + H2O (R03165, EC 4.2.1.75). Catalysed by uroporphyrinogen-III synthase: A9R16_001770.
Step 7: Uroporphyrinogen III <=> Coproporphyrinogen III. Uroporphyrinogen III <=> Coproporphyrinogen III + 4 CO2 (R03197, EC 4.1.1.37). Catalysed by uroporphyrinogen decarboxylase: hemE (A9R16_014635).
Step 8: Coproporphyrinogen III <=> Protoporphyrinogen IX. Coproporphyrinogen III + Oxygen <=> Protoporphyrinogen IX + 2 CO2 + 2 H2O (R03220, EC 1.3.3.3). Catalysed by coproporphyrinogen III oxidase: hemF (A9R16_000425). Alternatively: Coproporphyrinogen III + 2 S-Adenosyl-L-methionine <=> Protoporphyrinogen IX + 2 CO2 + 2 L-Methionine + 2 5'-Deoxyadenosine (R06895, EC 1.3.98.3). Catalysed by oxygen-independent coproporphyrinogen III oxidase: hemN (A9R16_001160).
Step 9: Protoporphyrinogen IX <=> Protoporphyrin. Reaction R03222 or R09489 or R12605.
Step 10: Protoporphyrin <=> Heme. Protoporphyrin + Fe2+ <=> Heme + 2 H+ (R00310, EC 4.98.1.1). Catalysed by protoporphyrin/coproporphyrin ferrochelatase: hemH (A9R16_000570).

## Pimeloyl-ACP biosynthesis, BioC-BioH pathway, malonyl-ACP => pimeloyl-ACP (module M00572, complete in this genome)
Step 1: Malonyl-[acyl-carrier protein] <=> Malonyl-[acp] methyl ester. S-Adenosyl-L-methionine + Malonyl-[acyl-carrier protein] <=> S-Adenosyl-L-homocysteine + Malonyl-[acp] methyl ester (R09543, EC 2.1.1.197). Catalysed by malonyl-CoA O-methyltransferase: bioC (A9R16_001590).
Step 2: Malonyl-[acp] methyl ester <=> 3-Ketoglutaryl-[acp] methyl ester. Malonyl-[acp] methyl ester + Malonyl-[acyl-carrier protein] <=> 3-Ketoglutaryl-[acp] methyl ester + CO2 + Acyl-carrier protein (R10115, EC 2.3.1.179, 2.3.1.41). Catalysed by 3-oxoacyl-[acyl-carrier-protein] synthase I: A9R16_007160; 3-oxoacyl-[acyl-carrier-protein] synthase II: fabF.
Step 3: 3-Ketoglutaryl-[acp] methyl ester <=> 3-Hydroxyglutaryl-[acp] methyl ester. 3-Ketoglutaryl-[acp] methyl ester + NADPH + H+ <=> 3-Hydroxyglutaryl-[acp] methyl ester + NADP+ (R10116, EC 1.1.1.100). Catalysed by 3-oxoacyl-[acyl-carrier protein] reductase: fabG.
Step 4: 3-Hydroxyglutaryl-[acp] methyl ester <=> Enoylglutaryl-[acp] methyl ester. 3-Hydroxyglutaryl-[acp] methyl ester <=> Enoylglutaryl-[acp] methyl ester + H2O (R10117, EC 4.2.1.59). Catalysed by 3-hydroxyacyl-[acyl-carrier-protein] dehydratase: fabZ.
Step 5: Enoylglutaryl-[acp] methyl ester <=> Glutaryl-[acp] methyl ester. Enoylglutaryl-[acp] methyl ester + NADPH + H+ <=> Glutaryl-[acp] methyl ester + NADP+ (R10118, EC 1.3.1.10). Catalysed by enoyl-[acyl-carrier protein] reductase I: A9R16_010640.
Step 6: Glutaryl-[acp] methyl ester <=> 3-Ketopimeloyl-[acp] methyl ester. Glutaryl-[acp] methyl ester + Malonyl-[acyl-carrier protein] <=> 3-Ketopimeloyl-[acp] methyl ester + CO2 + Acyl-carrier protein (R10119, EC 2.3.1.179, 2.3.1.41). Catalysed by 3-oxoacyl-[acyl-carrier-protein] synthase I: A9R16_007160; 3-oxoacyl-[acyl-carrier-protein] synthase II: fabF.
Step 7: 3-Ketopimeloyl-[acp] methyl ester <=> 3-Hydroxypimeloyl-[acp] methyl ester. 3-Ketopimeloyl-[acp] methyl ester + NADPH + H+ <=> 3-Hydroxypimeloyl-[acp] methyl ester + NADP+ (R10120, EC 1.1.1.100). Catalysed by 3-oxoacyl-[acyl-carrier protein] reductase: fabG.
Step 8: 3-Hydroxypimeloyl-[acp] methyl ester <=> Enoylpimeloyl-[acp] methyl ester. 3-Hydroxypimeloyl-[acp] methyl ester <=> Enoylpimeloyl-[acp] methyl ester + H2O (R10121, EC 4.2.1.59). Catalysed by 3-hydroxyacyl-[acyl-carrier-protein] dehydratase: fabZ.
Step 9: Enoylpimeloyl-[acp] methyl ester <=> Pimeloyl-[acyl-carrier protein] methyl ester. Enoylpimeloyl-[acp] methyl ester + NADPH + H+ <=> Pimeloyl-[acyl-carrier protein] methyl ester + NADP+ (R10122, EC 1.3.1.10). Catalysed by enoyl-[acyl-carrier protein] reductase I: A9R16_010640.
Step 10: Pimeloyl-[acyl-carrier protein] methyl ester <=> Pimeloyl-[acyl-carrier protein]. Pimeloyl-[acyl-carrier protein] methyl ester + H2O <=> Pimeloyl-[acyl-carrier protein] + Methanol (R09725, EC 3.1.1.85). Catalysed by pimeloyl-[acyl-carrier protein] methyl ester esterase: A9R16_001585.

## Deoxyribonucleotide biosynthesis, ADP/GDP/CDP/UDP => dATP/dGTP/dCTP/dUTP (module M00053, complete in this genome)
Step 1: ADP <=> dADP. dADP + Thioredoxin disulfide + H2O <=> Thioredoxin + ADP (R02017, EC 1.17.4.1). Catalysed by ribonucleoside-diphosphate reductase alpha chain: A9R16_014755; ribonucleoside-diphosphate reductase beta chain: A9R16_014760, A9R16_014805.
Step 2: dADP <=> dATP. ATP + dADP <=> ADP + dATP (R01137, EC 2.7.4.6). Catalysed by nucleoside-diphosphate kinase: ndk (A9R16_005595).
Step 3: New starting compound: GDP <=> dGDP. dGDP + Thioredoxin disulfide + H2O <=> GDP + Thioredoxin (R02019, EC 1.17.4.1). Catalysed by ribonucleoside-diphosphate reductase alpha chain: A9R16_014755; ribonucleoside-diphosphate reductase beta chain: A9R16_014760, A9R16_014805.
Step 4: dGDP <=> dGTP. ATP + dGDP <=> ADP + dGTP (R01857, EC 2.7.4.6). Catalysed by nucleoside-diphosphate kinase: ndk.
Step 5: New starting compound: CDP <=> dCDP. dCDP + Thioredoxin disulfide + H2O <=> Thioredoxin + CDP (R02024, EC 1.17.4.1). Catalysed by ribonucleoside-diphosphate reductase alpha chain: A9R16_014755; ribonucleoside-diphosphate reductase beta chain: A9R16_014760, A9R16_014805.
Step 6: dCDP <=> dCTP. ATP + dCDP <=> ADP + dCTP (R02326, EC 2.7.4.6). Catalysed by nucleoside-diphosphate kinase: ndk.
Step 7: New starting compound: UDP <=> dUDP. dUDP + Thioredoxin disulfide + H2O <=> Thioredoxin + UDP (R02018, EC 1.17.4.1). Catalysed by ribonucleoside-diphosphate reductase alpha chain: A9R16_014755; ribonucleoside-diphosphate reductase beta chain: A9R16_014760, A9R16_014805.
Step 8: dUDP <=> dUTP. ATP + dUDP <=> ADP + dUTP (R02331, EC 2.7.4.6). Catalysed by nucleoside-diphosphate kinase: ndk.

## Siroheme biosynthesis, glutamyl-tRNA => siroheme (module M00846, complete in this genome)
Step 1: L-Glutamyl-tRNA(Glu) <=> (S)-4-Amino-5-oxopentanoate. Reaction R04109 (hemA), as in step 2 of module M00121.
Step 2: (S)-4-Amino-5-oxopentanoate <=> 5-Aminolevulinate. Reaction R02272 (hemL), as in step 3 of module M00121.
Step 3: 5-Aminolevulinate <=> Porphobilinogen. Reaction R00036 (hemB), as in step 4 of module M00121.
Step 4: Porphobilinogen <=> Hydroxymethylbilane. Reaction R00084 (hemC), as in step 5 of module M00121.
Step 5: Hydroxymethylbilane <=> Uroporphyrinogen III. Reaction R03165 (A9R16_001770), as in step 6 of module M00121.
Step 6: Uroporphyrinogen III <=> Precorrin 2. 2 S-Adenosyl-L-methionine + Uroporphyrinogen III <=> 2 S-Adenosyl-L-homocysteine + Precorrin 2 (R03194, EC 2.1.1.107). Catalysed by uroporphyrin-III C-methyltransferase / precorrin-2 dehydrogenase / sirohydrochlorin ferrochelatase: cysG (A9R16_006440); uroporphyrin-III C-methyltransferase: A9R16_001765.
Step 7: Precorrin 2 <=> Sirohydrochlorin. Precorrin 2 + NAD+ <=> Sirohydrochlorin + NADH + H+ (R03947, EC 1.3.1.76). Catalysed by uroporphyrin-III C-methyltransferase / precorrin-2 dehydrogenase / sirohydrochlorin ferrochelatase: cysG.
Step 8: Sirohydrochlorin <=> Siroheme. Siroheme + 2 H+ <=> Fe2+ + Sirohydrochlorin (R02864, EC 4.99.1.4). Catalysed by uroporphyrin-III C-methyltransferase / precorrin-2 dehydrogenase / sirohydrochlorin ferrochelatase: cysG.

## PreQ1 biosynthesis, GTP => 7-Aminomethyl-7-deazaguanine (module M00988, complete in this genome)
Step 1: GTP <=> Formamidopyrimidine nucleoside triphosphate. Reaction R00428 (folE2), as in step 1 of module M00126.
Step 2: Formamidopyrimidine nucleoside triphosphate <=> 2,5-Diaminopyrimidine nucleoside triphosphate. Reaction R05046 (folE2), as in step 2 of module M00126.
Step 3: 2,5-Diaminopyrimidine nucleoside triphosphate <=> 2,5-Diamino-6-(5'-triphosphoryl-3',4'-trihydroxy-2'-oxopentyl)-amino-4-oxopyrimidine. Reaction R05048 (folE2), as in step 3 of module M00126.
Step 4: 2,5-Diamino-6-(5'-triphosphoryl-3',4'-trihydroxy-2'-oxopentyl)-amino-4-oxopyrimidine <=> 7,8-Dihydroneopterin 3'-triphosphate. Reaction R04639 (folE2), as in step 4 of module M00126.
Step 5: 7,8-Dihydroneopterin 3'-triphosphate <=> 6-Carboxy-5,6,7,8-tetrahydropterin. 7,8-Dihydroneopterin 3'-triphosphate + H2O <=> 6-Carboxy-5,6,7,8-tetrahydropterin + Acetaldehyde + Triphosphate (R09959, EC 4.1.2.50). Catalysed by 6-pyruvoyltetrahydropterin/6-carboxytetrahydropterin synthase: queD (A9R16_011785).
Step 6: 6-Carboxy-5,6,7,8-tetrahydropterin <=> 7-Carboxy-7-carbaguanine. 6-Carboxy-5,6,7,8-tetrahydropterin <=> 7-Carboxy-7-carbaguanine + Ammonia (R10002, EC 4.3.99.3). Catalysed by 7-carboxy-7-deazaguanine synthase: queE (A9R16_003160).
Step 7: 7-Carboxy-7-carbaguanine <=> 7-Cyano-7-carbaguanine. 2 ATP + Ammonia + 7-Carboxy-7-carbaguanine <=> 2 AMP + 2 Diphosphate + 7-Cyano-7-carbaguanine (R09978, EC 6.3.4.20). Catalysed by 7-cyano-7-deazaguanine synthase: queC (A9R16_003165), A9R16_012570.
Step 8: 7-Cyano-7-carbaguanine <=> 7-Aminomethyl-7-carbaguanine. 7-Aminomethyl-7-carbaguanine + 2 NADP+ <=> 7-Cyano-7-carbaguanine + 2 NADPH + 2 H+ (R07605, EC 1.7.1.13). Catalysed by 7-cyano-7-deazaguanine reductase: queF (A9R16_009860).

## Citrate cycle, first carbon oxidation, oxaloacetate => 2-oxoglutarate (module M00010, complete in this genome)
Step 1: Oxaloacetate + Acetyl-CoA <=> Citrate. Citrate + CoA <=> Acetyl-CoA + H2O + Oxaloacetate (R00351, EC 2.3.3.1). Catalysed by citrate synthase: A9R16_009705.
Step 2: Citrate <=> Isocitrate. Citrate <=> cis-Aconitate + H2O (R01325, EC 4.2.1.3). Catalysed by aconitate hydratase A / 2-methylisocitrate dehydratase: A9R16_002645. Then: Isocitrate <=> cis-Aconitate + H2O (R01900, EC 4.2.1.3). Catalysed by aconitate hydratase A / 2-methylisocitrate dehydratase: A9R16_002645. Alternatively: Citrate <=> Isocitrate (R01324, EC 4.2.1.3). Catalysed by aconitate hydratase A / 2-methylisocitrate dehydratase: A9R16_002645.
Step 3: Isocitrate <=> 2-Oxoglutarate. Isocitrate + NADP+ <=> Oxalosuccinate + NADPH + H+ (R01899, EC 1.1.1.42). Catalysed by isocitrate dehydrogenase: icd (A9R16_009565). Then: Oxalosuccinate <=> 2-Oxoglutarate + CO2 (R00268, EC 1.1.1.42). Catalysed by isocitrate dehydrogenase: icd. Alternatively: Isocitrate + NADP+ <=> 2-Oxoglutarate + CO2 + NADPH + H+ (R00267, EC 1.1.1.42). Catalysed by isocitrate dehydrogenase: icd.

## UDP-MurNAc biosynthesis, Fru-6P => UDP-MurNAc (module M00995, complete in this genome)
Step 1: D-Fructose 6-phosphate <=> D-Glucosamine 6-phosphate. L-Glutamine + D-Fructose 6-phosphate <=> L-Glutamate + D-Glucosamine 6-phosphate (R00768, EC 2.6.1.16). Catalysed by glutamine---fructose-6-phosphate transaminase (isomerizing): glmS (A9R16_015425).
Step 2: D-Glucosamine 6-phosphate <=> alpha-D-Glucosamine 1-phosphate. alpha-D-Glucosamine 1-phosphate <=> D-Glucosamine 6-phosphate (R02060, EC 5.4.2.10). Catalysed by phosphoglucosamine mutase: glmM (A9R16_011995).
Step 3: alpha-D-Glucosamine 1-phosphate <=> N-Acetyl-alpha-D-glucosamine 1-phosphate. Acetyl-CoA + alpha-D-Glucosamine 1-phosphate <=> CoA + N-Acetyl-alpha-D-glucosamine 1-phosphate (R05332, EC 2.3.1.157). Catalysed by bifunctional UDP-N-acetylglucosamine pyrophosphorylase / glucosamine-1-phosphate N-acetyltransferase: glmU (A9R16_015430).
Step 4: N-Acetyl-alpha-D-glucosamine 1-phosphate <=> UDP-N-acetyl-alpha-D-glucosamine. UTP + N-Acetyl-alpha-D-glucosamine 1-phosphate <=> Diphosphate + UDP-N-acetyl-alpha-D-glucosamine (R00416, EC 2.7.7.23). Catalysed by bifunctional UDP-N-acetylglucosamine pyrophosphorylase / glucosamine-1-phosphate N-acetyltransferase: glmU.
Step 5: UDP-N-acetyl-alpha-D-glucosamine <=> UDP-N-acetyl-3-(1-carboxyvinyl)-D-glucosamine. Phosphoenolpyruvate + UDP-N-acetyl-alpha-D-glucosamine <=> UDP-N-acetyl-3-(1-carboxyvinyl)-D-glucosamine + Orthophosphate (R00660, EC 2.5.1.7). Catalysed by UDP-N-acetylglucosamine 1-carboxyvinyltransferase: murA (A9R16_013180).
Step 6: UDP-N-acetyl-3-(1-carboxyvinyl)-D-glucosamine <=> UDP-N-acetylmuramate. UDP-N-acetylmuramate + NAD+ <=> UDP-N-acetyl-3-(1-carboxyvinyl)-D-glucosamine + NADH + H+ (R03191, EC 1.3.1.98). Catalysed by UDP-N-acetylmuramate dehydrogenase: murB (A9R16_012900). Alternatively: UDP-N-acetylmuramate + NADP+ <=> UDP-N-acetyl-3-(1-carboxyvinyl)-D-glucosamine + NADPH + H+ (R03192, EC 1.3.1.98). Catalysed by UDP-N-acetylmuramate dehydrogenase: murB.

## Tryptophan biosynthesis, chorismate => tryptophan (module M00023, complete in this genome)
Step 1: Chorismate <=> Anthranilate. Chorismate + Ammonia <=> Anthranilate + Pyruvate + H2O (R00985, EC 4.1.3.27). Catalysed by anthranilate synthase component I: trpE (A9R16_002500); anthranilate synthase component II: A9R16_002505. Alternatively: Chorismate + L-Glutamine <=> Anthranilate + Pyruvate + L-Glutamate (R00986, EC 4.1.3.27). Catalysed by anthranilate synthase component I: trpE; anthranilate synthase component II: A9R16_002505.
Step 2: Anthranilate <=> N-(5-Phospho-D-ribosyl)anthranilate. N-(5-Phospho-D-ribosyl)anthranilate + Diphosphate <=> Anthranilate + 5-Phospho-alpha-D-ribose 1-diphosphate (R01073, EC 2.4.2.18). Catalysed by anthranilate phosphoribosyltransferase: trpD (A9R16_002510).
Step 3: N-(5-Phospho-D-ribosyl)anthranilate <=> 1-(2-Carboxyphenylamino)-1-deoxy-D-ribulose 5-phosphate (R03509, EC 5.3.1.24). Catalysed by phosphoribosylanthranilate isomerase: A9R16_004125.
Step 4: 1-(2-Carboxyphenylamino)-1-deoxy-D-ribulose 5-phosphate <=> Indoleglycerol phosphate. 1-(2-Carboxyphenylamino)-1-deoxy-D-ribulose 5-phosphate <=> Indoleglycerol phosphate + CO2 + H2O (R03508, EC 4.1.1.48). Catalysed by indole-3-glycerol phosphate synthase: trpC (A9R16_002515).
Step 5: Indoleglycerol phosphate <=> L-Tryptophan. L-Serine + Indoleglycerol phosphate <=> L-Tryptophan + D-Glyceraldehyde 3-phosphate + H2O (R02722, EC 4.2.1.20). Catalysed by tryptophan synthase alpha chain: trpA (A9R16_004135); tryptophan synthase beta chain: trpB (A9R16_004130).

## NAD biosynthesis, aspartate => quinolinate => NAD (module M00115, complete in this genome)
Step 1: L-Aspartate <=> Iminoaspartate. L-Aspartate + Oxygen <=> Iminoaspartate + Hydrogen peroxide (R00481, EC 1.4.3.16). Catalysed by L-aspartate oxidase: nadB (A9R16_006580).
Step 2: Iminoaspartate <=> Quinolinate. Quinolinate + 2 H2O + Orthophosphate <=> Iminoaspartate + Glycerone phosphate (R04292, EC 2.5.1.72). Catalysed by quinolinate synthase: nadA (A9R16_002230).
Step 3: Quinolinate <=> Nicotinate D-ribonucleotide. Nicotinate D-ribonucleotide + Diphosphate + CO2 <=> Quinolinate + 5-Phospho-alpha-D-ribose 1-diphosphate (R03348, EC 2.4.2.19). Catalysed by nicotinate-nucleotide pyrophosphorylase (carboxylating): nadC (A9R16_009460).
Step 4: Nicotinate D-ribonucleotide <=> Deamino-NAD+. ATP + Nicotinate D-ribonucleotide <=> Diphosphate + Deamino-NAD+ (R03005, EC 2.7.7.18). Catalysed by nicotinate-nucleotide adenylyltransferase: nadD (A9R16_013440).
Step 5: Deamino-NAD+ <=> NAD+. ATP + Deamino-NAD+ + Ammonia <=> AMP + Diphosphate + NAD+ (R00189, EC 6.3.1.5). Catalysed by NAD+ synthase: nadE (A9R16_004990). Alternatively: ATP + Deamino-NAD+ + L-Glutamine + H2O <=> AMP + Diphosphate + NAD+ + L-Glutamate (R00257, EC 6.3.5.1). Catalysed by NAD+ synthase (glutamine-hydrolysing): A9R16_009485.

## Threonine biosynthesis, aspartate => homoserine => threonine (module M00018, complete in this genome)
Step 1: L-Aspartate <=> 4-Phospho-L-aspartate. Reaction R00480 (A9R16_005240), as in step 1 of module M00016.
Step 2: 4-Phospho-L-aspartate <=> L-Aspartate 4-semialdehyde. Reaction R02291 (A9R16_009385), as in step 2 of module M00016.
Step 3: L-Aspartate 4-semialdehyde <=> L-Homoserine. L-Homoserine + NAD+ <=> L-Aspartate 4-semialdehyde + NADH + H+ (R01773, EC 1.1.1.3). Catalysed by homoserine dehydrogenase: A9R16_008480. Alternatively: L-Homoserine + NADP+ <=> L-Aspartate 4-semialdehyde + NADPH + H+ (R01775, EC 1.1.1.3). Catalysed by homoserine dehydrogenase: A9R16_008480.
Step 4: L-Homoserine <=> O-Phospho-L-homoserine. ATP + L-Homoserine <=> ADP + O-Phospho-L-homoserine (R01771, EC 2.7.1.39). Catalysed by homoserine kinase type II: A9R16_015285.
Step 5: O-Phospho-L-homoserine <=> L-Threonine. O-Phospho-L-homoserine + H2O <=> L-Threonine + Orthophosphate (R01466, EC 4.2.3.1). Catalysed by threonine synthase: thrC (A9R16_008485).

## Trehalose biosynthesis, D-glucose-1P => trehalose (module M00565, complete in this genome)
Step 1: D-Glucose 1-phosphate <=> ADP-glucose. ATP + D-Glucose 1-phosphate <=> Diphosphate + ADP-glucose (R00948, EC 2.7.7.27). Catalysed by glucose-1-phosphate adenylyltransferase: glgC (A9R16_010540).
Step 2: ADP-glucose <=> Amylose. ADP-glucose + Amylose <=> ADP + Amylose (R02421, EC 2.4.1.21). Catalysed by starch synthase: glgA (A9R16_010565).
Step 3: Amylose <=> Starch (R02110, EC 2.4.1.18). Catalysed by 1,4-alpha-glucan branching enzyme: glgB (A9R16_010495).
Step 4: Starch <=> Maltodextrin. Starch + n H2O <=> (n+1) Maltodextrin (R11261, EC 3.2.1.68). Catalysed by isoamylase: glgX (A9R16_010475).
Step 5: Maltodextrin <=> 1-alpha-D-[(1->4)-alpha-D-Glucosyl](n-1)-alpha-D-glucopyranoside (R01824, EC 5.4.99.15). Catalysed by (1->4)-alpha-D-glucan 1-alpha-D-glucosylmutase: treY (A9R16_010465).
Step 6: 1-alpha-D-[(1->4)-alpha-D-Glucosyl](n-1)-alpha-D-glucopyranoside <=> alpha,alpha-Trehalose. 1-alpha-D-[(1->4)-alpha-D-Glucosyl](n-1)-alpha-D-glucopyranoside + H2O <=> alpha,alpha-Trehalose + Maltodextrin (R11256, EC 3.2.1.141). Catalysed by maltooligosyltrehalose trehalohydrolase: treZ (A9R16_010470).

## Pyrimidine deoxyribonucleotide biosynthesis, UDP => dTTP (module M00938, complete in this genome)
Step 1: UDP <=> dUDP. Reaction R02018 (A9R16_014755, A9R16_014760, A9R16_014805), as in step 7 of module M00053.
Step 2: dUDP <=> dUTP. Reaction R02331 (ndk), as in step 8 of module M00053.
Step 3: dUTP <=> dUMP. dUTP + H2O <=> dUMP + Diphosphate (R02100, EC 3.6.1.23). Catalysed by dUTP diphosphatase: dut (A9R16_012455).
Step 4: dUMP <=> dTMP. dUMP + 5,10-Methylenetetrahydrofolate <=> Dihydrofolate + dTMP (R02101, EC 2.1.1.45). Catalysed by thymidylate synthase: A9R16_009370.
Step 5: dTMP <=> dTDP. ATP + dTMP <=> ADP + dTDP (R02094, EC 2.7.4.9). Catalysed by dTMP kinase: tmk (A9R16_008940).
Step 6: dTDP <=> dTTP. ATP + dTDP <=> ADP + dTTP (R02093, EC 2.7.4.6). Catalysed by nucleoside-diphosphate kinase: ndk.

## Ornithine biosynthesis, glutamate => ornithine (module M00028, complete in this genome)
Step 1: L-Glutamate <=> N-Acetyl-L-glutamate. Acetyl-CoA + L-Glutamate <=> CoA + N-Acetyl-L-glutamate (R00259, EC 2.3.1.1). Catalysed by amino-acid N-acetyltransferase: A9R16_012075; glutamate N-acetyltransferase / amino-acid N-acetyltransferase: argJ (A9R16_012855).
Step 2: N-Acetyl-L-glutamate <=> N-Acetyl-L-glutamate 5-phosphate. ATP + N-Acetyl-L-glutamate <=> ADP + N-Acetyl-L-glutamate 5-phosphate (R02649, EC 2.7.2.8). Catalysed by acetylglutamate kinase: argB (A9R16_001950).
Step 3: N-Acetyl-L-glutamate 5-phosphate <=> N-Acetyl-L-glutamate 5-semialdehyde. N-Acetyl-L-glutamate 5-semialdehyde + Orthophosphate + NADP+ <=> N-Acetyl-L-glutamate 5-phosphate + NADPH + H+ (R03443, EC 1.2.1.38). Catalysed by N-acetyl-gamma-glutamyl-phosphate reductase: argC (A9R16_002575).
Step 4: N-Acetyl-L-glutamate 5-semialdehyde <=> N-Acetylornithine. N-Acetylornithine + 2-Oxoglutarate <=> N-Acetyl-L-glutamate 5-semialdehyde + L-Glutamate (R02283, EC 2.6.1.11). Catalysed by acetylornithine/N-succinyldiaminopimelate aminotransferase: A9R16_012635.
Step 5: N-Acetylornithine <=> L-Ornithine. N-Acetylornithine + L-Glutamate <=> L-Ornithine + N-Acetyl-L-glutamate (R02282, EC 2.3.1.35). Catalysed by glutamate N-acetyltransferase / amino-acid N-acetyltransferase: argJ.

## Guanine ribonucleotide biosynthesis, IMP => GDP,GTP (module M00050, complete in this genome)
Step 1: IMP <=> Xanthosine 5'-phosphate. IMP + NAD+ + H2O <=> Xanthosine 5'-phosphate + NADH + H+ (R01130, EC 1.1.1.205). Catalysed by IMP dehydrogenase: guaB (A9R16_005650).
Step 2: Xanthosine 5'-phosphate <=> GMP. ATP + Xanthosine 5'-phosphate + Ammonia <=> AMP + Diphosphate + GMP (R01230, EC 6.3.5.2). Catalysed by GMP synthase (glutamine-hydrolysing): guaA (A9R16_005655). Alternatively: ATP + Xanthosine 5'-phosphate + L-Glutamine + H2O <=> AMP + Diphosphate + GMP + L-Glutamate (R01231, EC 6.3.5.2). Catalysed by GMP synthase (glutamine-hydrolysing): guaA.
Step 3: GMP <=> GDP. ATP + GMP <=> ADP + GDP (R00332, EC 2.7.4.8). Catalysed by guanylate kinase: gmk (A9R16_014505).
Step 4: GDP <=> GTP. ATP + GDP <=> ADP + GTP (R00330, EC 2.7.4.6). Catalysed by nucleoside-diphosphate kinase: ndk.

## Pyrimidine ribonucleotide biosynthesis, UMP => UDP/UTP,CDP/CTP (module M00052, complete in this genome)
Step 1: UMP <=> UDP. ATP + UMP <=> ADP + UDP (R00158, EC 2.7.4.22). Catalysed by uridylate kinase: pyrH (A9R16_005950).
Step 2: UDP <=> UTP. ATP + UDP <=> ADP + UTP (R00156, EC 2.7.4.6). Catalysed by nucleoside-diphosphate kinase: ndk.
Step 3: UTP <=> CTP. ATP + UTP + Ammonia <=> ADP + Orthophosphate + CTP (R00571, EC 6.3.4.2). Catalysed by CTP synthase: A9R16_006025. Alternatively: ATP + UTP + L-Glutamine + H2O <=> ADP + Orthophosphate + CTP + L-Glutamate (R00573, EC 6.3.4.2). Catalysed by CTP synthase: A9R16_006025.
Step 4: CTP <=> CDP. ATP + CDP <=> ADP + CTP (R00570, EC 2.7.4.6). Catalysed by nucleoside-diphosphate kinase: ndk.

## ADP-LDmanHep biosynthesis, sedoheptulose-7P => ADP-LDmanHep (module M00064, complete in this genome)
Step 1: Sedoheptulose 7-phosphate <=> D-glycero-beta-D-manno-Heptose 7-phosphate (R05645, EC 5.3.1.28). Catalysed by D-sedoheptulose 7-phosphate isomerase: A9R16_013050.
Step 2: D-glycero-beta-D-manno-Heptose 7-phosphate <=> D-glycero-beta-D-manno-Heptose 1,7-bisphosphate. ATP + D-glycero-beta-D-manno-Heptose 7-phosphate <=> ADP + D-glycero-beta-D-manno-Heptose 1,7-bisphosphate (R05646, EC 2.7.1.167). Catalysed by D-beta-D-heptose 7-phosphate kinase / D-beta-D-heptose 1-phosphate adenosyltransferase: rfaE2 (A9R16_002880); D-glycero-beta-D-manno-heptose-7-phosphate kinase: rfaE1 (A9R16_004770).
Step 3: D-glycero-beta-D-manno-Heptose 1,7-bisphosphate <=> D-glycero-beta-D-manno-Heptose 1-phosphate. D-glycero-beta-D-manno-Heptose 1,7-bisphosphate + H2O <=> D-glycero-beta-D-manno-Heptose 1-phosphate + Orthophosphate (R05647, EC 3.1.3.82). Catalysed by D-glycero-D-manno-heptose 1,7-bisphosphate phosphatase: gmhB (A9R16_000995), A9R16_008840.
Step 4: D-glycero-beta-D-manno-Heptose 1-phosphate <=> ADP-D-glycero-beta-D-manno-heptose. ATP + D-glycero-beta-D-manno-Heptose 1-phosphate <=> Diphosphate + ADP-D-glycero-beta-D-manno-heptose (R05644, EC 2.7.7.70). Catalysed by D-beta-D-heptose 7-phosphate kinase / D-beta-D-heptose 1-phosphate adenosyltransferase: rfaE2; D-glycero-beta-D-manno-heptose 1-phosphate adenylyltransferase: rfaE2 (A9R16_013060).
Step 5: ADP-D-glycero-beta-D-manno-heptose <=> ADP-L-glycero-beta-D-manno-heptose (R05176, EC 5.1.3.20). Catalysed by ADP-L-glycero-D-manno-heptose 6-epimerase: rfaD (A9R16_004775).

## Coenzyme A biosynthesis, pantothenate => CoA (module M00120, complete in this genome)
Step 1: Pantothenate <=> D-4'-Phosphopantothenate. ATP + Pantothenate <=> ADP + D-4'-Phosphopantothenate (R03018, EC 2.7.1.33). Catalysed by type III pantothenate kinase: A9R16_002635.
Step 2: D-4'-Phosphopantothenate <=> (R)-4'-Phosphopantothenoyl-L-cysteine. CTP + D-4'-Phosphopantothenate + L-Cysteine <=> CMP + Diphosphate + (R)-4'-Phosphopantothenoyl-L-cysteine (R04231, EC 6.3.2.5). Catalysed by phosphopantothenoylcysteine decarboxylase / phosphopantothenate---cysteine ligase: coaBC (A9R16_012450).
Step 3: (R)-4'-Phosphopantothenoyl-L-cysteine <=> Pantetheine 4'-phosphate. (R)-4'-Phosphopantothenoyl-L-cysteine <=> Pantetheine 4'-phosphate + CO2 (R03269, EC 4.1.1.36). Catalysed by phosphopantothenoylcysteine decarboxylase / phosphopantothenate---cysteine ligase: coaBC.
Step 4: Pantetheine 4'-phosphate <=> Dephospho-CoA. ATP + Pantetheine 4'-phosphate <=> Diphosphate + Dephospho-CoA (R03035, EC 2.7.7.3). Catalysed by pantetheine-phosphate adenylyltransferase: coaD (A9R16_001695).
Step 5: Dephospho-CoA <=> CoA. ATP + Dephospho-CoA <=> ADP + CoA (R00130, EC 2.7.1.24). Catalysed by dephospho-CoA kinase: coaE (A9R16_012785).

## Biotin biosynthesis, pimeloyl-ACP/CoA => biotin (module M00123, complete in this genome)
Step 1: Pimeloyl-[acyl-carrier protein] <=> 8-Amino-7-oxononanoate. Pimeloyl-[acyl-carrier protein] + L-Alanine <=> 8-Amino-7-oxononanoate + Acyl-carrier protein + CO2 (R10124, EC 2.3.1.47). Catalysed by 8-amino-7-oxononanoate synthase: bioF (A9R16_001580).
Step 2: New starting compound: Pimeloyl-CoA <=> 8-Amino-7-oxononanoate. Pimeloyl-CoA + L-Alanine <=> 8-Amino-7-oxononanoate + CoA + CO2 (R03210, EC 2.3.1.47). Catalysed by 8-amino-7-oxononanoate synthase: bioF.
Step 3: 8-Amino-7-oxononanoate <=> 7,8-Diaminononanoate. S-Adenosyl-L-methionine + 8-Amino-7-oxononanoate <=> S-Adenosyl-4-methylthio-2-oxobutanoate + 7,8-Diaminononanoate (R03231, EC 2.6.1.62). Catalysed by adenosylmethionine---8-amino-7-oxononanoate aminotransferase: bioA (A9R16_013870).
Step 4: 7,8-Diaminononanoate <=> Dethiobiotin. ATP + 7,8-Diaminononanoate + CO2 <=> ADP + Orthophosphate + Dethiobiotin (R03182, EC 6.3.3.3). Catalysed by dethiobiotin synthetase: bioD (A9R16_013865).
Step 5: Dethiobiotin <=> Biotin. Dethiobiotin + Sulfur donor + 2 S-Adenosyl-L-methionine + 2 e- + 2 H+ <=> Biotin + 2 L-Methionine + 2 5'-Deoxyadenosine (R01078, EC 2.8.1.6). Catalysed by biotin synthase: bioB (A9R16_000930).

## Molybdenum cofactor biosynthesis, GTP => molybdenum cofactor (module M00880, complete in this genome)
Step 1: GTP <=> (8S)-3',8-Cyclo-7,8-dihydroguanosine 5'-triphosphate. GTP + S-Adenosyl-L-methionine + Reduced acceptor <=> (8S)-3',8-Cyclo-7,8-dihydroguanosine 5'-triphosphate + 5'-Deoxyadenosine + L-Methionine + Acceptor (R09394, EC 4.1.99.22). Catalysed by GTP 3',8-cyclase: moaA (A9R16_008260).
Step 2: (8S)-3',8-Cyclo-7,8-dihydroguanosine 5'-triphosphate <=> Precursor Z. (8S)-3',8-Cyclo-7,8-dihydroguanosine 5'-triphosphate + H2O <=> Precursor Z + Diphosphate (R11372, EC 4.6.1.17). Catalysed by cyclic pyranopterin monophosphate synthase: moaC (A9R16_008265).
Step 3: Precursor Z <=> Molybdopterin. Precursor Z + 2 Thiocarboxy-[sulfur-carrier protein] <=> Molybdopterin + 2 Sulfur-carrier protein (R09395, EC 2.8.1.12). Catalysed by molybdopterin synthase catalytic subunit: A9R16_008250.
Step 4: Molybdopterin <=> Adenylated molybdopterin. ATP + Molybdopterin <=> Diphosphate + Adenylated molybdopterin (R09726, EC 2.7.7.75). Catalysed by molybdopterin adenylyltransferase: moaB (A9R16_014875).
Step 5: Adenylated molybdopterin <=> Molybdoenzyme molybdenum cofactor. Adenylated molybdopterin + Molybdate <=> Molybdoenzyme molybdenum cofactor + AMP + H2O (R09735, EC 2.10.1.1). Catalysed by molybdopterin molybdotransferase: A9R16_014880.

## Adenine ribonucleotide biosynthesis, IMP => ADP,ATP (module M00049, complete in this genome)
Step 1: IMP <=> N6-(1,2-Dicarboxyethyl)-AMP. GTP + IMP + L-Aspartate <=> GDP + Orthophosphate + N6-(1,2-Dicarboxyethyl)-AMP (R01135, EC 6.3.4.4). Catalysed by adenylosuccinate synthase: A9R16_009125.
Step 2: N6-(1,2-Dicarboxyethyl)-AMP <=> AMP. N6-(1,2-Dicarboxyethyl)-AMP <=> Fumarate + AMP (R01083, EC 4.3.2.2). Catalysed by adenylosuccinate lyase: purB.
Step 3: AMP <=> ADP. ATP + AMP <=> 2 ADP (R00127, EC 2.7.4.3). Catalysed by adenylate kinase: A9R16_000855.
Step 4: ADP <=> ATP. ATP + NDP <=> ADP + Nucleoside triphosphate (R00331, EC 2.7.4.6). Catalysed by nucleoside-diphosphate kinase: ndk.

## CMP-KDO biosynthesis, ribulose-5P => CMP-KDO (module M00063, complete in this genome)
Step 1: D-Ribulose 5-phosphate <=> D-Arabinose 5-phosphate. D-Arabinose 5-phosphate <=> D-Ribulose 5-phosphate (R01530, EC 5.3.1.13). Catalysed by arabinose-5-phosphate isomerase: A9R16_013325.
Step 2: D-Arabinose 5-phosphate <=> 3-Deoxy-D-manno-octulosonate 8-phosphate. 3-Deoxy-D-manno-octulosonate 8-phosphate + Orthophosphate <=> Phosphoenolpyruvate + D-Arabinose 5-phosphate + H2O (R03254, EC 2.5.1.55). Catalysed by 2-dehydro-3-deoxyphosphooctonate aldolase (KDO 8-P synthase): kdsA (A9R16_006030).
Step 3: 3-Deoxy-D-manno-octulosonate 8-phosphate <=> 3-Deoxy-D-manno-octulosonate. 3-Deoxy-D-manno-octulosonate 8-phosphate + H2O <=> 3-Deoxy-D-manno-octulosonate + Orthophosphate (R03350, EC 3.1.3.45). Catalysed by 3-deoxy-D-manno-octulosonate 8-phosphate phosphatase (KDO 8-P phosphatase): kdsC (A9R16_013330).
Step 4: 3-Deoxy-D-manno-octulosonate <=> CMP-3-deoxy-D-manno-octulosonate. CTP + 3-Deoxy-D-manno-octulosonate <=> Diphosphate + CMP-3-deoxy-D-manno-octulosonate (R03351, EC 2.7.7.38). Catalysed by 3-deoxy-manno-octulosonate cytidylyltransferase (CMP-KDO synthetase): kdsB (A9R16_008410).

## Glycine cleavage system (module M00621, complete in this genome)
Step 1: Glycine + Lipoylprotein <=> [Protein]-S8-aminomethyldihydrolipoyllysine + CO2 (R03425, EC 1.4.4.2). Catalysed by glycine cleavage system P protein (glycine dehydrogenase) subunit 1: gcvPA (A9R16_014350); glycine cleavage system P protein (glycine dehydrogenase) subunit 2: gcvPB (A9R16_014340).
Step 2: [Protein]-S8-aminomethyldihydrolipoyllysine + Tetrahydrofolate <=> Dihydrolipoylprotein + 5,10-Methylenetetrahydrofolate + Ammonia (R04125, EC 2.1.2.10). Catalysed by glycine cleavage system T protein (aminomethyltransferase): gcvT (A9R16_014360).
Step 3: Dihydrolipoylprotein <=> Lipoylprotein. Dihydrolipoylprotein + NAD+ <=> Lipoylprotein + NADH + H+ (R03815, EC 1.8.1.4). Catalysed by dihydrolipoyl dehydrogenase: A9R16_006420, A9R16_007265, A9R16_012615, A9R16_013390.
Step 4: From the substrate of step 2: Glycine + Tetrahydrofolate <=> Ammonia + 5,10-Methylenetetrahydrofolate. Glycine + Tetrahydrofolate + NAD+ <=> 5,10-Methylenetetrahydrofolate + Ammonia + CO2 + NADH + H+ (R01221, EC 1.4.1.27). Catalysed by glycine cleavage system P protein (glycine dehydrogenase) subunit 1: gcvPA; glycine cleavage system P protein (glycine dehydrogenase) subunit 2: gcvPB; dihydrolipoyl dehydrogenase: A9R16_006420, A9R16_007265, A9R16_012615, A9R16_013390; glycine cleavage system T protein (aminomethyltransferase): gcvT.

## Leucine biosynthesis, 2-oxoisovalerate => 2-oxoisocaproate (module M00432, complete in this genome)
Step 1: 3-Methyl-2-oxobutanoic acid + Acetyl-CoA <=> alpha-Isopropylmalate. alpha-Isopropylmalate + CoA <=> Acetyl-CoA + 3-Methyl-2-oxobutanoic acid + H2O (R01213, EC 2.3.3.13). Catalysed by 2-isopropylmalate synthase: leuA (A9R16_003015), A9R16_004230.
Step 2: alpha-Isopropylmalate => (2R,3S)-3-Isopropylmalate. alpha-Isopropylmalate <=> 2-Isopropylmaleate + H2O (R03968, EC 4.2.1.33). Catalysed by 3-isopropylmalate/(R)-2-methylmalate dehydratase large subunit: leuC (A9R16_009400); 3-isopropylmalate/(R)-2-methylmalate dehydratase small subunit: leuD (A9R16_009395). Then: (2R,3S)-3-Isopropylmalate <=> 2-Isopropylmaleate + H2O (R04001, EC 4.2.1.33). Catalysed by 3-isopropylmalate/(R)-2-methylmalate dehydratase large subunit: leuC; 3-isopropylmalate/(R)-2-methylmalate dehydratase small subunit: leuD.
Step 3: (2R,3S)-3-Isopropylmalate <=> 4-Methyl-2-oxopentanoate. (2R,3S)-3-Isopropylmalate + NAD+ <=> (2S)-2-Isopropyl-3-oxosuccinate + NADH + H+ (R04426, EC 1.1.1.85). Catalysed by 3-isopropylmalate dehydrogenase: leuB (A9R16_009390). Then: 4-Methyl-2-oxopentanoate + CO2 <=> (2S)-2-Isopropyl-3-oxosuccinate (R01652). Non-enzymatic.
